A KEGG organism pathway
Organism: Pirellula staleyi (Prokaryotes > Bacteria > Planctomycetota > Pirellula) (part 1 of 6)
Derived from the reference map by orthology, which does not show that the pathway is active here.

Reaction sequence 1
(1) Acetyl-[acyl-carrier protein] + Malonyl-[acyl-carrier protein] <=> Acetoacetyl-[acp]. Acetyl-[acyl-carrier protein] + Malonyl-[acyl-carrier protein] <=> Acetoacetyl-[acp] + CO2 + Acyl-carrier protein (R04355, EC 2.3.1.179). Catalysed by 3-oxoacyl-[acyl-carrier-protein] synthase II: Psta_0246, Psta_1590, Psta_1637, Psta_2841, Psta_4243.
(2) Acetoacetyl-[acp] <=> (3R)-3-Hydroxybutanoyl-[acyl-carrier protein]. (3R)-3-Hydroxybutanoyl-[acyl-carrier protein] + NADP+ <=> Acetoacetyl-[acp] + NADPH + H+ (R04533, EC 1.1.1.100). Catalysed by 3-oxoacyl-[acyl-carrier protein] reductase: Psta_0024, Psta_1726, Psta_2317, Psta_2635, Psta_3913, Psta_4362.
(3) (3R)-3-Hydroxybutanoyl-[acyl-carrier protein] <=> But-2-enoyl-[acyl-carrier protein]. (3R)-3-Hydroxybutanoyl-[acyl-carrier protein] <=> But-2-enoyl-[acyl-carrier protein] + H2O (R04428, EC 4.2.1.59). Catalysed by 3-hydroxyacyl-[acyl-carrier-protein] dehydratase: Psta_0227, Psta_1587, Psta_1589, Psta_4247.
(4) But-2-enoyl-[acyl-carrier protein] <=> Butyryl-[acp]. Butyryl-[acp] + NAD+ <=> But-2-enoyl-[acyl-carrier protein] + NADH + H+ (R04429, EC 1.3.1.9). Catalysed by enoyl-[acyl-carrier protein] reductase I: Psta_2455, Psta_4248. Alternatively: Butyryl-[acp] + NADP+ <=> But-2-enoyl-[acyl-carrier protein] + NADPH + H+ (R04430, EC 1.3.1.10). Catalysed by enoyl-[acyl-carrier protein] reductase I: Psta_2455, Psta_4248.
(5) Butyryl-[acp] + Malonyl-[acyl-carrier protein] <=> 3-Oxohexanoyl-[acp]. Butyryl-[acp] + Malonyl-[acyl-carrier protein] <=> 3-Oxohexanoyl-[acp] + CO2 + Acyl-carrier protein (R04952, EC 2.3.1.179). Catalysed by 3-oxoacyl-[acyl-carrier-protein] synthase II: Psta_0246, Psta_1590, Psta_1637, Psta_2841, Psta_4243.
(6) 3-Oxohexanoyl-[acp] <=> (3R)-3-Hydroxyhexanoyl-[acyl-carrier protein]. (3R)-3-Hydroxyhexanoyl-[acyl-carrier protein] + NADP+ <=> 3-Oxohexanoyl-[acp] + NADPH + H+ (R04953, EC 1.1.1.100). Catalysed by 3-oxoacyl-[acyl-carrier protein] reductase: Psta_0024, Psta_1726, Psta_2317, Psta_2635, Psta_3913, Psta_4362.
(7) (3R)-3-Hydroxyhexanoyl-[acyl-carrier protein] <=> trans-Hex-2-enoyl-[acp]. (3R)-3-Hydroxyhexanoyl-[acyl-carrier protein] <=> trans-Hex-2-enoyl-[acp] + H2O (R04954, EC 4.2.1.59). Catalysed by 3-hydroxyacyl-[acyl-carrier-protein] dehydratase: Psta_0227, Psta_1587, Psta_1589, Psta_4247.
(8) trans-Hex-2-enoyl-[acp] <=> Hexanoyl-[acp]. Hexanoyl-[acp] + NAD+ <=> trans-Hex-2-enoyl-[acp] + NADH + H+ (R04955, EC 1.3.1.9). Catalysed by enoyl-[acyl-carrier protein] reductase I: Psta_2455, Psta_4248. Alternatively: Hexanoyl-[acp] + NADP+ <=> trans-Hex-2-enoyl-[acp] + NADPH + H+ (R04956, EC 1.3.1.10). Catalysed by enoyl-[acyl-carrier protein] reductase I: Psta_2455, Psta_4248.
(9) Hexanoyl-[acp] + Malonyl-[acyl-carrier protein] <=> 3-Oxooctanoyl-[acp]. Hexanoyl-[acp] + Malonyl-[acyl-carrier protein] <=> 3-Oxooctanoyl-[acp] + CO2 + Acyl-carrier protein (R04957, EC 2.3.1.179). Catalysed by 3-oxoacyl-[acyl-carrier-protein] synthase II: Psta_0246, Psta_1590, Psta_1637, Psta_2841, Psta_4243.
(10) 3-Oxooctanoyl-[acp] <=> (3R)-3-Hydroxyoctanoyl-[acyl-carrier protein]. (3R)-3-Hydroxyoctanoyl-[acyl-carrier protein] + NADP+ <=> 3-Oxooctanoyl-[acp] + NADPH + H+ (R04536, EC 1.1.1.100). Catalysed by 3-oxoacyl-[acyl-carrier protein] reductase: Psta_0024, Psta_1726, Psta_2317, Psta_2635, Psta_3913, Psta_4362.
(11) (3R)-3-Hydroxyoctanoyl-[acyl-carrier protein] <=> trans-Oct-2-enoyl-[acp]. (3R)-3-Hydroxyoctanoyl-[acyl-carrier protein] <=> trans-Oct-2-enoyl-[acp] + H2O (R04537, EC 4.2.1.59). Catalysed by 3-hydroxyacyl-[acyl-carrier-protein] dehydratase: Psta_0227, Psta_1587, Psta_1589, Psta_4247.
(12) trans-Oct-2-enoyl-[acp] <=> Octanoyl-[acp]. Octanoyl-[acp] + NAD+ <=> trans-Oct-2-enoyl-[acp] + NADH + H+ (R04958, EC 1.3.1.9). Catalysed by enoyl-[acyl-carrier protein] reductase I: Psta_2455, Psta_4248. Alternatively: Octanoyl-[acp] + NADP+ <=> trans-Oct-2-enoyl-[acp] + NADPH + H+ (R04959, EC 1.3.1.10). Catalysed by enoyl-[acyl-carrier protein] reductase I: Psta_2455, Psta_4248.
(13) Octanoyl-[acp] + Malonyl-[acyl-carrier protein] <=> 3-Oxodecanoyl-[acp]. Octanoyl-[acp] + Malonyl-[acyl-carrier protein] <=> 3-Oxodecanoyl-[acp] + CO2 + Acyl-carrier protein (R04960, EC 2.3.1.179). Catalysed by 3-oxoacyl-[acyl-carrier-protein] synthase II: Psta_0246, Psta_1590, Psta_1637, Psta_2841, Psta_4243.
(14) 3-Oxodecanoyl-[acp] <=> (3R)-3-Hydroxydecanoyl-[acyl-carrier protein]. (3R)-3-Hydroxydecanoyl-[acyl-carrier protein] + NADP+ <=> 3-Oxodecanoyl-[acp] + NADPH (R04534, EC 1.1.1.100). Catalysed by 3-oxoacyl-[acyl-carrier protein] reductase: Psta_0024, Psta_1726, Psta_2317, Psta_2635, Psta_3913, Psta_4362.
(15) (3R)-3-Hydroxydecanoyl-[acyl-carrier protein] <=> trans-Dec-2-enoyl-[acp]. (3R)-3-Hydroxydecanoyl-[acyl-carrier protein] <=> trans-Dec-2-enoyl-[acp] + H2O (R04535, EC 4.2.1.59). Catalysed by 3-hydroxyacyl-[acyl-carrier-protein] dehydratase: Psta_0227, Psta_1587, Psta_1589, Psta_4247.
(16) trans-Dec-2-enoyl-[acp] <=> Decanoyl-[acp]. Decanoyl-[acp] + NAD+ <=> trans-Dec-2-enoyl-[acp] + NADH + H+ (R04961, EC 1.3.1.9). Catalysed by enoyl-[acyl-carrier protein] reductase I: Psta_2455, Psta_4248. Alternatively: Decanoyl-[acp] + NADP+ <=> trans-Dec-2-enoyl-[acp] + NADPH + H+ (R04962, EC 1.3.1.10). Catalysed by enoyl-[acyl-carrier protein] reductase I: Psta_2455, Psta_4248.
(17) Decanoyl-[acp] + Malonyl-[acyl-carrier protein] <=> 3-Oxododecanoyl-[acp]. Decanoyl-[acp] + Malonyl-[acyl-carrier protein] <=> 3-Oxododecanoyl-[acp] + CO2 + Acyl-carrier protein (R04963, EC 2.3.1.179). Catalysed by 3-oxoacyl-[acyl-carrier-protein] synthase II: Psta_0246, Psta_1590, Psta_1637, Psta_2841, Psta_4243.
(18) 3-Oxododecanoyl-[acp] <=> (3R)-3-Hydroxydodecanoyl-[acyl-carrier protein]. (3R)-3-Hydroxydodecanoyl-[acyl-carrier protein] + NADP+ <=> 3-Oxododecanoyl-[acp] + NADPH + H+ (R04964, EC 1.1.1.100). Catalysed by 3-oxoacyl-[acyl-carrier protein] reductase: Psta_0024, Psta_1726, Psta_2317, Psta_2635, Psta_3913, Psta_4362.
(19) (3R)-3-Hydroxydodecanoyl-[acyl-carrier protein] <=> trans-Dodec-2-enoyl-[acp]. (3R)-3-Hydroxydodecanoyl-[acyl-carrier protein] <=> trans-Dodec-2-enoyl-[acp] + H2O (R04965, EC 4.2.1.59). Catalysed by 3-hydroxyacyl-[acyl-carrier-protein] dehydratase: Psta_0227, Psta_1587, Psta_1589, Psta_4247.
(20) trans-Dodec-2-enoyl-[acp] <=> Dodecanoyl-[acyl-carrier protein]. Dodecanoyl-[acyl-carrier protein] + NAD+ <=> trans-Dodec-2-enoyl-[acp] + NADH + H+ (R04724, EC 1.3.1.9). Catalysed by enoyl-[acyl-carrier protein] reductase I: Psta_2455, Psta_4248. Alternatively: Dodecanoyl-[acyl-carrier protein] + NADP+ <=> trans-Dodec-2-enoyl-[acp] + NADPH + H+ (R04725, EC 1.3.1.10). Catalysed by enoyl-[acyl-carrier protein] reductase I: Psta_2455, Psta_4248.
(21) Dodecanoyl-[acyl-carrier protein] + Malonyl-[acyl-carrier protein] <=> 3-Oxotetradecanoyl-[acp]. Dodecanoyl-[acyl-carrier protein] + Malonyl-[acyl-carrier protein] <=> 3-Oxotetradecanoyl-[acp] + CO2 + Acyl-carrier protein (R04726, EC 2.3.1.179). Catalysed by 3-oxoacyl-[acyl-carrier-protein] synthase II: Psta_0246, Psta_1590, Psta_1637, Psta_2841, Psta_4243.
(22) 3-Oxotetradecanoyl-[acp] <=> (3R)-3-Hydroxytetradecanoyl-[acyl-carrier protein]. (3R)-3-Hydroxytetradecanoyl-[acyl-carrier protein] + NADP+ <=> 3-Oxotetradecanoyl-[acp] + NADPH + H+ (R04566, EC 1.1.1.100). Catalysed by 3-oxoacyl-[acyl-carrier protein] reductase: Psta_0024, Psta_1726, Psta_2317, Psta_2635, Psta_3913, Psta_4362.
(23) (3R)-3-Hydroxytetradecanoyl-[acyl-carrier protein] <=> trans-Tetradec-2-enoyl-[acp]. (3R)-3-Hydroxytetradecanoyl-[acyl-carrier protein] <=> trans-Tetradec-2-enoyl-[acp] + H2O (R04568, EC 4.2.1.59). Catalysed by 3-hydroxyacyl-[acyl-carrier-protein] dehydratase: Psta_0227, Psta_1587, Psta_1589, Psta_4247.
(24) trans-Tetradec-2-enoyl-[acp] <=> Tetradecanoyl-[acp]. Tetradecanoyl-[acp] + NAD+ <=> trans-Tetradec-2-enoyl-[acp] + NADH + H+ (R04966, EC 1.3.1.9). Catalysed by enoyl-[acyl-carrier protein] reductase I: Psta_2455, Psta_4248. Alternatively: Tetradecanoyl-[acp] + NADP+ <=> trans-Tetradec-2-enoyl-[acp] + NADPH + H+ (R04967, EC 1.3.1.10). Catalysed by enoyl-[acyl-carrier protein] reductase I: Psta_2455, Psta_4248.
(25) Tetradecanoyl-[acp] + Malonyl-[acyl-carrier protein] <=> 3-Oxohexadecanoyl-[acp]. Tetradecanoyl-[acp] + Malonyl-[acyl-carrier protein] <=> 3-Oxohexadecanoyl-[acp] + CO2 + Acyl-carrier protein (R04968, EC 2.3.1.179). Catalysed by 3-oxoacyl-[acyl-carrier-protein] synthase II: Psta_0246, Psta_1590, Psta_1637, Psta_2841, Psta_4243.
(26) 3-Oxohexadecanoyl-[acp] <=> (3R)-3-Hydroxypalmitoyl-[acyl-carrier protein]. (3R)-3-Hydroxypalmitoyl-[acyl-carrier protein] + NADP+ <=> 3-Oxohexadecanoyl-[acp] + NADPH + H+ (R04543, EC 1.1.1.100). Catalysed by 3-oxoacyl-[acyl-carrier protein] reductase: Psta_0024, Psta_1726, Psta_2317, Psta_2635, Psta_3913, Psta_4362.
(27) (3R)-3-Hydroxypalmitoyl-[acyl-carrier protein] <=> trans-Hexadec-2-enoyl-[acp]. (3R)-3-Hydroxypalmitoyl-[acyl-carrier protein] <=> trans-Hexadec-2-enoyl-[acp] + H2O (R04544, EC 4.2.1.59). Catalysed by 3-hydroxyacyl-[acyl-carrier-protein] dehydratase: Psta_0227, Psta_1587, Psta_1589, Psta_4247.
(28) trans-Hexadec-2-enoyl-[acp] <=> Hexadecanoyl-[acp]. Hexadecanoyl-[acp] + NAD+ <=> trans-Hexadec-2-enoyl-[acp] + NADH + H+ (R04969, EC 1.3.1.9). Catalysed by enoyl-[acyl-carrier protein] reductase I: Psta_2455, Psta_4248. Alternatively: Hexadecanoyl-[acp] + NADP+ <=> trans-Hexadec-2-enoyl-[acp] + NADPH + H+ (R04970, EC 1.3.1.10). Catalysed by enoyl-[acyl-carrier protein] reductase I: Psta_2455, Psta_4248.

Reaction sequence 2
(1) beta-D-Glucose 6-phosphate <=> D-Glucono-1,5-lactone 6-phosphate. beta-D-Glucose 6-phosphate + NADP+ <=> D-Glucono-1,5-lactone 6-phosphate + NADPH + H+ (R02736, EC 1.1.1.363, 1.1.1.49). Catalysed by glucose-6-phosphate 1-dehydrogenase: Psta_2488. Alternatively: beta-D-Glucose 6-phosphate + NAD+ <=> D-Glucono-1,5-lactone 6-phosphate + NADH + H+ (R10907, EC 1.1.1.363). Catalysed by glucose-6-phosphate 1-dehydrogenase: Psta_2488.
(2) D-Glucono-1,5-lactone 6-phosphate <=> 6-Phospho-D-gluconate. D-Glucono-1,5-lactone 6-phosphate + H2O <=> 6-Phospho-D-gluconate (R02035, EC 3.1.1.31). Catalysed by 6-phosphogluconolactonase: Psta_1125.
(3) 6-Phospho-D-gluconate <=> D-Ribulose 5-phosphate. 6-Phospho-D-gluconate + NADP+ <=> D-Ribulose 5-phosphate + CO2 + NADPH + H+ (R01528, EC 1.1.1.44). Catalysed by 6-phosphogluconate dehydrogenase: Psta_2486. Alternatively: 6-Phospho-D-gluconate + NAD+ <=> D-Ribulose 5-phosphate + CO2 + NADH + H+ (R10221, EC 1.1.1.343). Catalysed by 6-phosphogluconate dehydrogenase: Psta_2486.
(4) D-Ribulose 5-phosphate <=> D-Xylulose 5-phosphate (R01529, EC 5.1.3.1). Catalysed by ribulose-phosphate 3-epimerase: Psta_1420.
(5) From the product of step 3: D-Ribulose 5-phosphate <=> D-Ribose 5-phosphate. D-Ribose 5-phosphate <=> D-Ribulose 5-phosphate (R01056, EC 5.3.1.6). Catalysed by ribose 5-phosphate isomerase B: Psta_2584.
(6) D-Ribose 5-phosphate + D-Xylulose 5-phosphate <=> Sedoheptulose 7-phosphate + D-Glyceraldehyde 3-phosphate. Sedoheptulose 7-phosphate + D-Glyceraldehyde 3-phosphate <=> D-Ribose 5-phosphate + D-Xylulose 5-phosphate (R01641, EC 2.2.1.1). Catalysed by transketolase: Psta_1600.
(7) Sedoheptulose 7-phosphate + D-Glyceraldehyde 3-phosphate <=> D-Erythrose 4-phosphate + D-Fructose 6-phosphate (R08575, EC 2.2.1.2). Catalysed by transaldolase: Psta_0117.
(8) D-Erythrose 4-phosphate + D-Xylulose 5-phosphate <=> D-Fructose 6-phosphate + D-Glyceraldehyde 3-phosphate. D-Fructose 6-phosphate + D-Glyceraldehyde 3-phosphate <=> D-Erythrose 4-phosphate + D-Xylulose 5-phosphate (R01067, EC 2.2.1.1). Catalysed by transketolase: Psta_1600.
(9) D-Fructose 6-phosphate <=> alpha-D-Glucose 6-phosphate. alpha-D-Glucose 6-phosphate <=> D-Fructose 6-phosphate (R13199, EC 5.3.1.9). Catalysed by glucose-6-phosphate isomerase: Psta_2907.
(10) alpha-D-Glucose 6-phosphate <=> beta-D-Glucose 6-phosphate (R02739, EC 5.3.1.9). Catalysed by glucose-6-phosphate isomerase: Psta_2907.

Reaction sequence 3
(1) Pyruvate <=> (S)-2-Acetolactate. (S)-2-Acetolactate + CO2 <=> 2 Pyruvate (R00226, EC 2.2.1.6). Catalysed by acetolactate synthase I/II/III large subunit: Psta_1779; acetolactate synthase I/III small subunit: Psta_4688.
(2) (S)-2-Acetolactate <=> 3-Hydroxy-3-methyl-2-oxobutanoic acid (R05071, EC 1.1.1.86). Catalysed by ketol-acid reductoisomerase: Psta_4689.
(3) 3-Hydroxy-3-methyl-2-oxobutanoic acid => (R)-2,3-Dihydroxy-3-methylbutanoate. (R)-2,3-Dihydroxy-3-methylbutanoate + NADP+ <=> 3-Hydroxy-3-methyl-2-oxobutanoic acid + NADPH + H+ (R04440, EC 1.1.1.86). Catalysed by ketol-acid reductoisomerase: Psta_4689.
* Alternative to steps 2-3: (S)-2-Acetolactate => (R)-2,3-Dihydroxy-3-methylbutanoate. (R)-2,3-Dihydroxy-3-methylbutanoate + NADP+ <=> (S)-2-Acetolactate + NADPH + H+ (R04439, EC 1.1.1.86). Catalysed by ketol-acid reductoisomerase: Psta_4689.
(4) (R)-2,3-Dihydroxy-3-methylbutanoate <=> 3-Methyl-2-oxobutanoic acid. (R)-2,3-Dihydroxy-3-methylbutanoate <=> 3-Methyl-2-oxobutanoic acid + H2O (R04441, EC 4.2.1.9). Catalysed by dihydroxy-acid dehydratase: Psta_3292.
(5) 3-Methyl-2-oxobutanoic acid <=> L-Valine. L-Valine + 2-Oxoglutarate <=> 3-Methyl-2-oxobutanoic acid + L-Glutamate (R01214, EC 2.6.1.42). Catalysed by branched-chain amino acid aminotransferase: Psta_0643.
(6) New starting compound: 2-Oxobutanoate <=> (S)-2-Aceto-2-hydroxybutanoate. Pyruvate + 2-Oxobutanoate <=> (S)-2-Aceto-2-hydroxybutanoate + CO2 (R08648, EC 2.2.1.6). Catalysed by acetolactate synthase I/II/III large subunit: Psta_1779; acetolactate synthase I/III small subunit: Psta_4688.
(7) (S)-2-Aceto-2-hydroxybutanoate <=> (R)-3-Hydroxy-3-methyl-2-oxopentanoate (R05069, EC 1.1.1.86). Catalysed by ketol-acid reductoisomerase: Psta_4689.
(8) (R)-3-Hydroxy-3-methyl-2-oxopentanoate => (R)-2,3-Dihydroxy-3-methylpentanoate. (R)-2,3-Dihydroxy-3-methylpentanoate + NADP+ <=> (R)-3-Hydroxy-3-methyl-2-oxopentanoate + NADPH + H+ (R05068, EC 1.1.1.86). Catalysed by ketol-acid reductoisomerase: Psta_4689.
(9) (R)-2,3-Dihydroxy-3-methylpentanoate <=> (S)-3-Methyl-2-oxopentanoic acid. (R)-2,3-Dihydroxy-3-methylpentanoate <=> (S)-3-Methyl-2-oxopentanoic acid + H2O (R05070, EC 4.2.1.9). Catalysed by dihydroxy-acid dehydratase: Psta_3292.
(10) (S)-3-Methyl-2-oxopentanoic acid <=> L-Isoleucine. L-Isoleucine + 2-Oxoglutarate <=> (S)-3-Methyl-2-oxopentanoic acid + L-Glutamate (R02199, EC 2.6.1.42). Catalysed by branched-chain amino acid aminotransferase: Psta_0643.

Reaction sequence 4
(1) 5-Phospho-alpha-D-ribose 1-diphosphate + L-Glutamine <=> 5-Phosphoribosylamine. 5-Phosphoribosylamine + Diphosphate + L-Glutamate <=> L-Glutamine + 5-Phospho-alpha-D-ribose 1-diphosphate + H2O (R01072, EC 2.4.2.14). Catalysed by amidophosphoribosyltransferase: Psta_2159.
(2) 5-Phosphoribosylamine <=> 5'-Phosphoribosylglycinamide. ATP + 5-Phosphoribosylamine + Glycine <=> ADP + Orthophosphate + 5'-Phosphoribosylglycinamide (R04144, EC 6.3.4.13). Catalysed by phosphoribosylamine---glycine ligase: Psta_2938.
(3) 5'-Phosphoribosylglycinamide <=> 5'-Phosphoribosyl-N-formylglycinamide. 10-Formyltetrahydrofolate + 5'-Phosphoribosylglycinamide <=> Tetrahydrofolate + 5'-Phosphoribosyl-N-formylglycinamide (R04325, EC 2.1.2.2). Catalysed by phosphoribosylglycinamide formyltransferase 1: Psta_3276.
(4) 5'-Phosphoribosyl-N-formylglycinamide <=> 2-(Formamido)-N1-(5'-phosphoribosyl)acetamidine. ATP + 5'-Phosphoribosyl-N-formylglycinamide + L-Glutamine + H2O <=> ADP + Orthophosphate + 2-(Formamido)-N1-(5'-phosphoribosyl)acetamidine + L-Glutamate (R04463, EC 6.3.5.3). Catalysed by phosphoribosylformylglycinamidine synthase subunit PurQ / glutaminase: Psta_1060; phosphoribosylformylglycinamidine synthase subunit PurSL: Psta_1059.
(5) 2-(Formamido)-N1-(5'-phosphoribosyl)acetamidine <=> Aminoimidazole ribotide. ATP + 2-(Formamido)-N1-(5'-phosphoribosyl)acetamidine <=> ADP + Orthophosphate + Aminoimidazole ribotide (R04208, EC 6.3.3.1). Catalysed by phosphoribosylformylglycinamidine cyclo-ligase: Psta_2161.
(6) Aminoimidazole ribotide <=> 5-Carboxyamino-1-(5-phospho-D-ribosyl)imidazole. ATP + Aminoimidazole ribotide + HCO3- <=> ADP + Orthophosphate + 5-Carboxyamino-1-(5-phospho-D-ribosyl)imidazole (R07404, EC 6.3.4.18). Catalysed by 5-(carboxyamino)imidazole ribonucleotide synthase: Psta_0494.
(7) 5-Carboxyamino-1-(5-phospho-D-ribosyl)imidazole <=> 1-(5-Phospho-D-ribosyl)-5-amino-4-imidazolecarboxylate (R07405, EC 5.4.99.18). Catalysed by 5-(carboxyamino)imidazole ribonucleotide mutase: Psta_0493.
(8) 1-(5-Phospho-D-ribosyl)-5-amino-4-imidazolecarboxylate <=> 1-(5'-Phosphoribosyl)-5-amino-4-(N-succinocarboxamide)-imidazole. ATP + 1-(5-Phospho-D-ribosyl)-5-amino-4-imidazolecarboxylate + L-Aspartate <=> ADP + Orthophosphate + 1-(5'-Phosphoribosyl)-5-amino-4-(N-succinocarboxamide)-imidazole (R04591, EC 6.3.2.6). Catalysed by phosphoribosylaminoimidazole-succinocarboxamide synthase: Psta_4309.
(9) 1-(5'-Phosphoribosyl)-5-amino-4-(N-succinocarboxamide)-imidazole <=> 1-(5'-Phosphoribosyl)-5-amino-4-imidazolecarboxamide. 1-(5'-Phosphoribosyl)-5-amino-4-(N-succinocarboxamide)-imidazole <=> Fumarate + 1-(5'-Phosphoribosyl)-5-amino-4-imidazolecarboxamide (R04559, EC 4.3.2.2). Catalysed by adenylosuccinate lyase: Psta_4031.
(10) 1-(5'-Phosphoribosyl)-5-amino-4-imidazolecarboxamide <=> 1-(5'-Phosphoribosyl)-5-formamido-4-imidazolecarboxamide. 10-Formyltetrahydrofolate + 1-(5'-Phosphoribosyl)-5-amino-4-imidazolecarboxamide <=> Tetrahydrofolate + 1-(5'-Phosphoribosyl)-5-formamido-4-imidazolecarboxamide (R04560, EC 2.1.2.3). Catalysed by phosphoribosylaminoimidazolecarboxamide formyltransferase / IMP cyclohydrolase: Psta_0079.
(11) 1-(5'-Phosphoribosyl)-5-formamido-4-imidazolecarboxamide <=> IMP. IMP + H2O <=> 1-(5'-Phosphoribosyl)-5-formamido-4-imidazolecarboxamide (R01127, EC 3.5.4.10). Catalysed by phosphoribosylaminoimidazolecarboxamide formyltransferase / IMP cyclohydrolase: Psta_0079.

Reaction sequence 5 (genes listed for only part of it)
(1) Acetyl-CoA + Oxaloacetate <=> Citrate. Citrate + CoA <=> Acetyl-CoA + H2O + Oxaloacetate (R00351, EC 2.3.3.1, 2.3.3.5). Catalysed by citrate synthase: Psta_1931; 2-methylcitrate synthase: Psta_3158.
(2) Citrate <=> Isocitrate. Citrate <=> cis-Aconitate + H2O (R01325, EC 4.2.1.3). Catalysed by aconitate hydratase: Psta_2259. Then: Isocitrate <=> cis-Aconitate + H2O (R01900, EC 4.2.1.3). Catalysed by aconitate hydratase: Psta_2259. Alternatively: Citrate <=> Isocitrate (R01324, EC 4.2.1.3). Catalysed by aconitate hydratase: Psta_2259.
(3) Isocitrate <=> 2-Oxoglutarate. Isocitrate + NAD+ <=> 2-Oxoglutarate + CO2 + NADH + H+ (R00709, EC 1.1.1.41). Catalysed by isocitrate dehydrogenase (NAD+): Psta_0983.
(4) 2-Oxoglutarate + Enzyme N6-(lipoyl)lysine => [Dihydrolipoyllysine-residue succinyltransferase] S-succinyldihydrolipoyllysine. Reaction R00621 then R03316 or R01700. No gene is listed for this step.
(5) [Dihydrolipoyllysine-residue succinyltransferase] S-succinyldihydrolipoyllysine => Succinyl-CoA + Enzyme N6-(dihydrolipoyl)lysine. Reaction R02570. No gene is listed for this step.
(6) Enzyme N6-(dihydrolipoyl)lysine <=> Enzyme N6-(lipoyl)lysine. Enzyme N6-(dihydrolipoyl)lysine + NAD+ <=> Enzyme N6-(lipoyl)lysine + NADH + H+ (R07618, EC 1.8.1.4). Catalysed by dihydrolipoyl dehydrogenase: Psta_3895.
* Alternative to steps 4-5: 2-Oxoglutarate <=> Succinyl-CoA. 2 Reduced ferredoxin + Succinyl-CoA + CO2 + 2 H+ <=> 2 Oxidized ferredoxin + 2-Oxoglutarate + CoA (R01197, EC 1.2.7.11, 1.2.7.3). Catalysed by 2-oxoglutarate/2-oxoacid ferredoxin oxidoreductase subunit alpha: Psta_0805; 2-oxoglutarate/2-oxoacid ferredoxin oxidoreductase subunit beta: Psta_0806.
(7) Succinyl-CoA <=> Succinate. ATP + Succinate + CoA <=> ADP + Orthophosphate + Succinyl-CoA (R00405, EC 6.2.1.5). Catalysed by succinyl-CoA synthetase alpha subunit: Psta_4325; succinyl-CoA synthetase beta subunit: Psta_4326.
(8) Succinate <=> Fumarate. Quinone + Succinate <=> Hydroquinone + Fumarate (R02164, EC 1.3.5.1). Catalysed by succinate dehydrogenase flavoprotein subunit: Psta_0865; succinate dehydrogenase iron-sulfur subunit: Psta_0866; succinate dehydrogenase cytochrome b subunit: Psta_0864.
(9) Fumarate <=> (S)-Malate. (S)-Malate <=> Fumarate + H2O (R01082, EC 4.2.1.2). Catalysed by fumarate hydratase, class II: Psta_0788.
(10) (S)-Malate <=> Oxaloacetate. (S)-Malate + NAD+ <=> Oxaloacetate + NADH + H+ (R00342, EC 1.1.1.37). Catalysed by malate dehydrogenase: Psta_4330.

Reaction sequence 6
(1) 5-Phospho-alpha-D-ribose 1-diphosphate <=> 1-(5-Phospho-D-ribosyl)-ATP. 1-(5-Phospho-D-ribosyl)-ATP + Diphosphate <=> ATP + 5-Phospho-alpha-D-ribose 1-diphosphate (R01071, EC 2.4.2.17). Catalysed by ATP phosphoribosyltransferase: Psta_4701.
(2) 1-(5-Phospho-D-ribosyl)-ATP <=> Phosphoribosyl-AMP. 1-(5-Phospho-D-ribosyl)-ATP + H2O <=> Phosphoribosyl-AMP + Diphosphate (R04035, EC 3.6.1.31). Catalysed by phosphoribosyl-ATP pyrophosphohydrolase: Psta_4703; phosphoribosyl-AMP cyclohydrolase / phosphoribosyl-ATP pyrophosphohydrolase: Psta_2019.
(3) Phosphoribosyl-AMP <=> 5-(5-Phospho-D-ribosylaminoformimino)-1-(5-phosphoribosyl)-imidazole-4-carboxamide. Phosphoribosyl-AMP + H2O <=> 5-(5-Phospho-D-ribosylaminoformimino)-1-(5-phosphoribosyl)-imidazole-4-carboxamide (R04037, EC 3.5.4.19). Catalysed by phosphoribosyl-AMP cyclohydrolase / phosphoribosyl-ATP pyrophosphohydrolase: Psta_2019.
(4) 5-(5-Phospho-D-ribosylaminoformimino)-1-(5-phosphoribosyl)-imidazole-4-carboxamide <=> N-(5'-Phospho-D-1'-ribulosylformimino)-5-amino-1-(5''-phospho-D-ribosyl)-4-imidazolecarboxamide (R04640, EC 5.3.1.16). Catalysed by phosphoribosylformimino-5-aminoimidazole carboxamide ribotide isomerase: Psta_1672, Psta_4421.
(5) N-(5'-Phospho-D-1'-ribulosylformimino)-5-amino-1-(5''-phospho-D-ribosyl)-4-imidazolecarboxamide <=> D-erythro-1-(Imidazol-4-yl)glycerol 3-phosphate. N-(5'-Phospho-D-1'-ribulosylformimino)-5-amino-1-(5''-phospho-D-ribosyl)-4-imidazolecarboxamide + L-Glutamine <=> D-erythro-1-(Imidazol-4-yl)glycerol 3-phosphate + 1-(5'-Phosphoribosyl)-5-amino-4-imidazolecarboxamide + L-Glutamate (R04558, EC 4.3.2.10). Catalysed by imidazole glycerol-phosphate synthase subunit HisF: Psta_1743; imidazole glycerol-phosphate synthase subunit HisH: Psta_4422.
(6) D-erythro-1-(Imidazol-4-yl)glycerol 3-phosphate <=> 3-(Imidazol-4-yl)-2-oxopropyl phosphate. D-erythro-1-(Imidazol-4-yl)glycerol 3-phosphate <=> 3-(Imidazol-4-yl)-2-oxopropyl phosphate + H2O (R03457, EC 4.2.1.19). Catalysed by imidazoleglycerol-phosphate dehydratase: Psta_4387.
(7) 3-(Imidazol-4-yl)-2-oxopropyl phosphate <=> L-Histidinol phosphate. L-Histidinol phosphate + 2-Oxoglutarate <=> 3-(Imidazol-4-yl)-2-oxopropyl phosphate + L-Glutamate (R03243, EC 2.6.1.9). Catalysed by histidinol-phosphate aminotransferase: Psta_4386.
(8) L-Histidinol phosphate <=> L-Histidinol. L-Histidinol phosphate + H2O <=> L-Histidinol + Orthophosphate (R03013, EC 3.1.3.15). Catalysed by histidinol-phosphatase: Psta_4004.
(9) L-Histidinol <=> L-Histidinal. L-Histidinol + NAD+ <=> L-Histidinal + NADH + H+ (R03012, EC 1.1.1.23). Catalysed by histidinol dehydrogenase: Psta_4385.
(10) L-Histidinal <=> L-Histidine. L-Histidinal + H2O + NAD+ <=> L-Histidine + NADH + H+ (R01163, EC 1.1.1.23). Catalysed by histidinol dehydrogenase: Psta_4385.

Reaction sequence 7
(1) alpha-D-Glucose <=> alpha-D-Glucose 6-phosphate. ATP + alpha-D-Glucose <=> ADP + alpha-D-Glucose 6-phosphate (R01786, EC 2.7.1.2). Catalysed by glucokinase: Psta_1374, Psta_3551, Psta_4719.
(2) alpha-D-Glucose 6-phosphate <=> D-Fructose 6-phosphate. Reaction R13199 (Psta_2907), as in step 9 of reaction sequence 2.
(3) D-Fructose 6-phosphate <=> D-Fructose 1,6-bisphosphate. ATP + D-Fructose 6-phosphate <=> ADP + D-Fructose 1,6-bisphosphate (R00756, EC 2.7.1.11). Catalysed by 6-phosphofructokinase 1: Psta_0329; ATP-dependent phosphofructokinase / diphosphate-dependent phosphofructokinase: Psta_0766, Psta_2483, Psta_4392.
(4) D-Fructose 1,6-bisphosphate <=> Glycerone phosphate + D-Glyceraldehyde 3-phosphate (R01068, EC 4.1.2.13). Catalysed by fructose-bisphosphate aldolase, class II: Psta_0847.
(5) Glycerone phosphate <=> D-Glyceraldehyde 3-phosphate. D-Glyceraldehyde 3-phosphate <=> Glycerone phosphate (R01015, EC 5.3.1.1). Catalysed by triosephosphate isomerase (TIM): Psta_3128.
(6) D-Glyceraldehyde 3-phosphate <=> 3-Phospho-D-glyceroyl phosphate. D-Glyceraldehyde 3-phosphate + Orthophosphate + NAD+ <=> 3-Phospho-D-glyceroyl phosphate + NADH + H+ (R01061, EC 1.2.1.12). Catalysed by glyceraldehyde 3-phosphate dehydrogenase (phosphorylating): Psta_4714.
(7) 3-Phospho-D-glyceroyl phosphate <=> 3-Phospho-D-glycerate. ATP + 3-Phospho-D-glycerate <=> ADP + 3-Phospho-D-glyceroyl phosphate (R01512, EC 2.7.2.3). Catalysed by phosphoglycerate kinase: Psta_1901.
(8) 3-Phospho-D-glycerate <=> 2-Phospho-D-glycerate. 2-Phospho-D-glycerate <=> 3-Phospho-D-glycerate (R01518, EC 5.4.2.12). Catalysed by 2,3-bisphosphoglycerate-independent phosphoglycerate mutase: Psta_2908, Psta_4304.
(9) 2-Phospho-D-glycerate <=> Phosphoenolpyruvate. 2-Phospho-D-glycerate <=> Phosphoenolpyruvate + H2O (R00658, EC 4.2.1.11). Catalysed by enolase 1/2/3: Psta_2864.
(10) Phosphoenolpyruvate <=> Pyruvate. ATP + Pyruvate <=> ADP + Phosphoenolpyruvate (R00200, EC 2.7.1.40). Catalysed by pyruvate kinase: Psta_4370.

Reaction sequence 8
(1) L-Glutamate <=> L-Glutamyl-tRNA(Glu). tRNA(Glu) + L-Glutamate + ATP <=> L-Glutamyl-tRNA(Glu) + Diphosphate + AMP (R05578, EC 6.1.1.17). Catalysed by glutamyl-tRNA synthetase: Psta_0020, Psta_0180.
(2) L-Glutamyl-tRNA(Glu) <=> (S)-4-Amino-5-oxopentanoate. L-Glutamyl-tRNA(Glu) + NADPH + H+ <=> (S)-4-Amino-5-oxopentanoate + tRNA(Glu) + NADP+ (R04109, EC 1.2.1.70). Catalysed by glutamyl-tRNA reductase: Psta_0387.
(3) (S)-4-Amino-5-oxopentanoate <=> 5-Aminolevulinate. 5-Aminolevulinate <=> (S)-4-Amino-5-oxopentanoate (R02272, EC 5.4.3.8). Catalysed by glutamate-1-semialdehyde 2,1-aminomutase: Psta_2812.
(4) 5-Aminolevulinate <=> Porphobilinogen. 2 5-Aminolevulinate <=> Porphobilinogen + 2 H2O (R00036, EC 4.2.1.24). Catalysed by porphobilinogen synthase: Psta_2811.
(5) Porphobilinogen <=> Hydroxymethylbilane. 4 Porphobilinogen + H2O <=> Hydroxymethylbilane + 4 Ammonia (R00084, EC 2.5.1.61). Catalysed by hydroxymethylbilane synthase: Psta_2360.
(6) Hydroxymethylbilane <=> Uroporphyrinogen III. Hydroxymethylbilane <=> Uroporphyrinogen III + H2O (R03165, EC 4.2.1.75). Catalysed by uroporphyrinogen III methyltransferase / synthase: Psta_4644.
(7) Uroporphyrinogen III <=> Coproporphyrinogen III. Uroporphyrinogen III <=> Coproporphyrinogen III + 4 CO2 (R03197, EC 4.1.1.37). Catalysed by uroporphyrinogen decarboxylase: Psta_0166.
(8) Coproporphyrinogen III <=> Protoporphyrinogen IX. Coproporphyrinogen III + 2 S-Adenosyl-L-methionine <=> Protoporphyrinogen IX + 2 CO2 + 2 L-Methionine + 2 5'-Deoxyadenosine (R06895, EC 1.3.98.3). Catalysed by oxygen-independent coproporphyrinogen III oxidase: Psta_0142.
(9) Protoporphyrinogen IX <=> Protoporphyrin. Protoporphyrinogen IX + 3 Oxygen <=> Protoporphyrin + 3 Hydrogen peroxide (R03222, EC 1.3.3.4). Catalysed by protoporphyrinogen/coproporphyrinogen III oxidase: Psta_4696.
(10) Protoporphyrin <=> Heme. Protoporphyrin + Fe2+ <=> Heme + 2 H+ (R00310, EC 4.98.1.1). Catalysed by protoporphyrin/coproporphyrin ferrochelatase: Psta_2447.

Reaction sequence 9
(1) L-Glutamyl-tRNA(Glu) <=> (S)-4-Amino-5-oxopentanoate. Reaction R04109 (Psta_0387), as in step 2 of reaction sequence 8.
(2) (S)-4-Amino-5-oxopentanoate <=> 5-Aminolevulinate. Reaction R02272 (Psta_2812), as in step 3 of reaction sequence 8.
(3) 5-Aminolevulinate <=> Porphobilinogen. Reaction R00036 (Psta_2811), as in step 4 of reaction sequence 8.
(4) Porphobilinogen <=> Hydroxymethylbilane. Reaction R00084 (Psta_2360), as in step 5 of reaction sequence 8.
(5) Hydroxymethylbilane <=> Uroporphyrinogen III. Reaction R03165 (Psta_4644), as in step 6 of reaction sequence 8.
(6) Uroporphyrinogen III <=> Coproporphyrinogen III. Reaction R03197 (Psta_0166), as in step 7 of reaction sequence 8.
(7) Coproporphyrinogen III <=> Coproporphyrin III. Coproporphyrinogen III + 3 Oxygen <=> Coproporphyrin III + 3 Hydrogen peroxide (R04178, EC 1.3.3.15). Catalysed by protoporphyrinogen/coproporphyrinogen III oxidase: Psta_4696.
(8) Coproporphyrin III <=> Fe-coproporphyrin III. Fe-coproporphyrin III + 2 H+ <=> Coproporphyrin III + Fe2+ (R11329, EC 4.99.1.9). Catalysed by protoporphyrin/coproporphyrin ferrochelatase: Psta_2447.
(9) Fe-coproporphyrin III <=> Heme. Fe-coproporphyrin III + 2 Hydrogen peroxide <=> Heme + 2 CO2 + 4 H2O (R11522, EC 1.3.98.5). Catalysed by hydrogen peroxide-dependent heme synthase: Psta_0500.

Reaction sequence 10
(1) L-Aspartate <=> 4-Phospho-L-aspartate. ATP + L-Aspartate <=> ADP + 4-Phospho-L-aspartate (R00480, EC 2.7.2.4). Catalysed by aspartate kinase: Psta_4303.
(2) 4-Phospho-L-aspartate <=> L-Aspartate 4-semialdehyde. L-Aspartate 4-semialdehyde + Orthophosphate + NADP+ <=> 4-Phospho-L-aspartate + NADPH + H+ (R02291, EC 1.2.1.11). Catalysed by aspartate-semialdehyde dehydrogenase: Psta_4218.
(3) L-Aspartate 4-semialdehyde <=> (2S,4S)-4-Hydroxy-2,3,4,5-tetrahydrodipicolinate. L-Aspartate 4-semialdehyde + Pyruvate <=> (2S,4S)-4-Hydroxy-2,3,4,5-tetrahydrodipicolinate + H2O (R10147, EC 4.3.3.7). Catalysed by 4-hydroxy-tetrahydrodipicolinate synthase: Psta_3039.
(4) (2S,4S)-4-Hydroxy-2,3,4,5-tetrahydrodipicolinate <=> 2,3,4,5-Tetrahydrodipicolinate. 2,3,4,5-Tetrahydrodipicolinate + NAD+ + H2O <=> (2S,4S)-4-Hydroxy-2,3,4,5-tetrahydrodipicolinate + NADH + H+ (R04198, EC 1.17.1.8). Catalysed by 4-hydroxy-tetrahydrodipicolinate reductase: Psta_0616. Alternatively: 2,3,4,5-Tetrahydrodipicolinate + NADP+ + H2O <=> (2S,4S)-4-Hydroxy-2,3,4,5-tetrahydrodipicolinate + NADPH + H+ (R04199, EC 1.17.1.8). Catalysed by 4-hydroxy-tetrahydrodipicolinate reductase: Psta_0616.
(5) 2,3,4,5-Tetrahydrodipicolinate <=> LL-2,6-Diaminoheptanedioate. LL-2,6-Diaminoheptanedioate + 2-Oxoglutarate <=> 2,3,4,5-Tetrahydrodipicolinate + L-Glutamate + H2O (R07613, EC 2.6.1.83). Catalysed by LL-diaminopimelate aminotransferase: Psta_1914.
(6) LL-2,6-Diaminoheptanedioate <=> meso-2,6-Diaminoheptanedioate (R02735, EC 5.1.1.7). Catalysed by diaminopimelate epimerase: Psta_3974.
(7) meso-2,6-Diaminoheptanedioate <=> L-Lysine. meso-2,6-Diaminoheptanedioate <=> L-Lysine + CO2 (R00451, EC 4.1.1.20). Catalysed by diaminopimelate decarboxylase: Psta_0151.

Reaction sequence 11
(1) ADP <=> dADP. dADP + Thioredoxin disulfide + H2O <=> Thioredoxin + ADP (R02017, EC 1.17.4.1). Catalysed by ribonucleoside-diphosphate reductase alpha chain: Psta_0580, Psta_1278; ribonucleoside-diphosphate reductase beta chain: Psta_1277.
(2) dADP <=> dATP. ATP + dADP <=> ADP + dATP (R01137, EC 2.7.4.6). Catalysed by nucleoside-diphosphate kinase: Psta_0522.
(3) New starting compound: GDP <=> dGDP. dGDP + Thioredoxin disulfide + H2O <=> GDP + Thioredoxin (R02019, EC 1.17.4.1). Catalysed by ribonucleoside-diphosphate reductase alpha chain: Psta_0580, Psta_1278; ribonucleoside-diphosphate reductase beta chain: Psta_1277.
(4) dGDP <=> dGTP. ATP + dGDP <=> ADP + dGTP (R01857, EC 2.7.4.6). Catalysed by nucleoside-diphosphate kinase: Psta_0522.
(5) New starting compound: CDP <=> dCDP. dCDP + Thioredoxin disulfide + H2O <=> Thioredoxin + CDP (R02024, EC 1.17.4.1). Catalysed by ribonucleoside-diphosphate reductase alpha chain: Psta_0580, Psta_1278; ribonucleoside-diphosphate reductase beta chain: Psta_1277.

The pathway described above: Metabolic pathways - Pirellula staleyi
KEGG pathway psl01100
Class: Pathway map
